Path2Models BMID000000140347: Tropane, piperidine and pyridine alkaloid biosynthesis
Organism: Aggregatibacter actinomycetemcomitans ANH9381
2 reactions and 3 genes.
The model assigns no subsystems; reactions are grouped by the KEGG pathway of their KEGG reaction, so a group may be only a fragment of its pathway. Arrows are two-way because the pipeline did not curate directions.

1. L-Phenylalanine:2-oxoglutarate aminotransferase, EC 2.6.1.1, 2.6.1.24, 2.6.1.42, 2.6.1.5, 2.6.1.57, 2.6.1.58, 2.6.1.60, 2.6.1.7, 2.6.1.9
   2-oxoglutarate + L-phenylalanine <=> keto-phenylpyruvate + L-glutamate  (intracellular)
   Genes: ANH9381_2171 or ANH9381_2184 or MetaCyc_GHNV_1624_MONOMER
   KEGG R00694

2. L-phenylalanine:pyruvate aminotransferase, EC 2.6.1.58
   pyruvate + L-phenylalanine <=> keto-phenylpyruvate + L-alanine zwitterion  (intracellular)
   Genes: ANH9381_2171 or ANH9381_2184
   KEGG R00692

Genes: ANH9381_2171, ANH9381_2184, MetaCyc_GHNV_1624_MONOMER